One subsystem of Published model iRC1080, a genome-scale metabolic model of an organism that the file does not name: 7 reactions and 9 genes.
The model file names no subsystems; reactions are grouped by the subsystem or pathway that their identifiers have in BiGG, VMH, KEGG or MetaCyc, so a group may be only a fragment of its pathway.

1. 3-sulfinopyruvate hydrolase (spontaneous), chloroplast, EC 3.13.1
   3-Sulfinopyruvate + H2O => HSO3- + Pyruvate  (chloroplast)

2. O3-Acetyl-L-serine acetate-lyase (adding hydrogen sulfide), cytosol, EC 2.5.1.47
   O-Acetyl-L-serine + Thiosulfate => Acetate + H+ + S-Sulfo-L-cysteine  (cytosol)
   Genes: CRv4_Au5.s16.g6345.t1 [CRv4_Au5_DOT_s16_DOT_g6345_DOT_t1] or CRv4_Au5.s16.g6764.t1 [CRv4_Au5_DOT_s16_DOT_g6764_DOT_t1] or CRv4_Au5.s16.g6764.t2 [CRv4_Au5_DOT_s16_DOT_g6764_DOT_t2] or CRv4_Au5.s3.g10608.t1 [CRv4_Au5_DOT_s3_DOT_g10608_DOT_t1] or CRv4_Au5.s8.g14815.t1 [CRv4_Au5_DOT_s8_DOT_g14815_DOT_t1] or CRv4_Au5.s60.g12367.t1 [CRv4_Au5_DOT_s60_DOT_g12367_DOT_t1]

3. O3-Acetyl-L-serine acetate-lyase (adding hydrogen sulfide), chloroplast, EC 2.5.1.47
   O-Acetyl-L-serine + Thiosulfate => Acetate + H+ + S-Sulfo-L-cysteine  (chloroplast)
   Genes: CRv4_Au5.s16.g6764.t1 [CRv4_Au5_DOT_s16_DOT_g6764_DOT_t1] or CRv4_Au5.s16.g6764.t2 [CRv4_Au5_DOT_s16_DOT_g6764_DOT_t2] or CRv4_Au5.s3.g10608.t1 [CRv4_Au5_DOT_s3_DOT_g10608_DOT_t1] or CRv4_Au5.s60.g12367.t1 [CRv4_Au5_DOT_s60_DOT_g12367_DOT_t1]

4. O3-Acetyl-L-serine acetate-lyase (adding hydrogen sulfide), mitochondria, EC 2.5.1.47
   O-Acetyl-L-serine + Thiosulfate => Acetate + H+ + S-Sulfo-L-cysteine  (mitochondria)
   Genes: CRv4_Au5.s16.g6764.t1 [CRv4_Au5_DOT_s16_DOT_g6764_DOT_t1] or CRv4_Au5.s16.g6764.t2 [CRv4_Au5_DOT_s16_DOT_g6764_DOT_t2] or CRv4_Au5.s3.g10608.t1 [CRv4_Au5_DOT_s3_DOT_g10608_DOT_t1] or CRv4_Au5.s8.g14815.t1 [CRv4_Au5_DOT_s8_DOT_g14815_DOT_t1]

5. O-Succinyl-L-homoserine succinate-lyase (adding cysteine), EC 2.5.1.48
   L-Cysteine + O-Succinyl-L-homoserine => L-Cystathionine + H+ + Succinate  (chloroplast)
   Genes: CRv4_Au5.s60.g12367.t1 [CRv4_Au5_DOT_s60_DOT_g12367_DOT_t1]

6. O-succinyl-L-homoserine succinate-lyase (adding hydrogen sulfide), EC 2.5.1.-, 2.5.1.48
   Hydrogen sulfide + O-Succinyl-L-homoserine => L-Homocysteine + Succinate  (chloroplast)
   Genes: CRv4_Au5.s60.g12367.t1 [CRv4_Au5_DOT_s60_DOT_g12367_DOT_t1] or CRv4_Au5.s6.g12661.t1 [CRv4_Au5_DOT_s6_DOT_g12661_DOT_t1] or CRv4_Au5.s6.g12662.t1 [CRv4_Au5_DOT_s6_DOT_g12662_DOT_t1] or CRv4_Au5.s6.g12663.t1 [CRv4_Au5_DOT_s6_DOT_g12663_DOT_t1]

7. O-Succinyl-L-homoserine succinate-lyase (deaminating;2-oxobutanoate-forming), EC 2.5.1.48, 4.2.99.9, 4.3.1
   H2O + O-Succinyl-L-homoserine => 2-Oxobutanoate + H+ + Ammonium + Succinate  (chloroplast)
   Genes: CRv4_Au5.s60.g12367.t1 [CRv4_Au5_DOT_s60_DOT_g12367_DOT_t1]

Genes: CRv4_Au5.s16.g6345.t1, CRv4_Au5.s16.g6764.t1, CRv4_Au5.s16.g6764.t2, CRv4_Au5.s3.g10608.t1, CRv4_Au5.s8.g14815.t1, CRv4_Au5.s60.g12367.t1, CRv4_Au5.s6.g12661.t1, CRv4_Au5.s6.g12662.t1, CRv4_Au5.s6.g12663.t1

Subsystem: Cysteine and methionine metabolism